MetaCyc:L-histidine biosynthesis in an organism or community that the file does not name
Subsystem of Model Exported from COBRA Toolbox (emilpaulitz/PCM), a genome-scale metabolic model of an organism or community that the file does not name. It holds 11 reactions and 6 genes.

1. 1-(5-phospho-D-ribosyl)-ATP:diphosphate phospho-alpha-D-ribosyl-transferase, EC 2.4.2.17
   Diphosphate, Pyrophosphate + 1-(5-Phospho-D-ribosyl)-ATP + 3.84722 prot_G00011 → Adenosine 5-triphosphate + 6 H+, proton + 5-Phosphoribosyl 1-pyrophosphate  (chloroplast)
   Genes: ATAre_6_1G18560
   Rhea 18473, 18474; KEGG R01071; MetaNetX MNXR153057

2. 1-(5-phospho-D-ribosyl)-ATP:diphosphate phospho-alpha-D-ribosyl-transferase (reversible), EC 2.4.2.17
   Adenosine 5-triphosphate + 6 H+, proton + 5-Phosphoribosyl 1-pyrophosphate + 3.84722 prot_G00011 → Diphosphate, Pyrophosphate + 1-(5-Phospho-D-ribosyl)-ATP  (chloroplast)
   Genes: ATAre_6_1G18560
   Rhea 18473, 18474; KEGG R01071; MetaNetX MNXR153057

3. Phosphoribosyl-ATP pyrophosphohydrolase, EC 3.6.1.31
   H2O, water + 1-(5-Phospho-D-ribosyl)-ATP + 0.0141011 prot_G00309 → Diphosphate, Pyrophosphate + 3 H+, proton + Phosphoribosyl-AMP  (chloroplast)
   Genes: ATAre_6_1G38280
   Rhea 22828, 22829; KEGG R04035; MetaNetX MNXR146121

4. 5-Amino-2-oxopentanoate:2-oxoglutarate aminotransferase, EC 2.6.1.9
   alpha-Ketoglutarate, 2-Oxoglutarate + H+, proton + L-Histidinol phosphate + 0.0254721 prot_G00034 → Glutamate + 3-(Imidazol-4-yl)-2-oxopropyl phosphate  (chloroplast)
   Genes: ATAre_6_1G63700
   Rhea 23744, 23745; KEGG R03243; MetaNetX MNXR95852

5. 5-Amino-2-oxopentanoate:2-oxoglutarate aminotransferase (reversible), EC 2.6.1.9
   Glutamate + 3-(Imidazol-4-yl)-2-oxopropyl phosphate + 0.00350036 prot_G00034 → alpha-Ketoglutarate, 2-Oxoglutarate + H+, proton + L-Histidinol phosphate  (chloroplast)
   Genes: ATAre_6_1G63700
   Rhea 23744, 23745; KEGG R03243; MetaNetX MNXR95852

6. L-histidinol-phosphate phosphohydrolase, EC 3.1.3.15
   H2O, water + L-Histidinol phosphate + 0.44804 prot_standard → Orthophosphate + 2 H+, proton + L-histidinol  (chloroplast)
   Rhea 14465, 14466; KEGG R03013; MetaNetX MNXR100642

7. 1-(5-phospho-D-ribosyl)-AMP 1,6-hydrolase, EC 3.5.4.19
   H2O, water + Phosphoribosyl-AMP + 0.748737 prot_G00309 → 5-(5-Phospho-D-ribosylaminoformimino)-1-(5-phosphoribosyl)-imidazole-4-carboxamide  (chloroplast)
   Genes: ATAre_6_1G38280
   Rhea 20049, 20050; KEGG R04037; MetaNetX MNXR146119

8. N-(5'-phospho-D-ribosylformimino)-5-amino-1- (5''-phospho-D-ribosyl)-4-imidazolecarboxamide ketol-isomerase;, EC 5.3.1.16
   5-(5-Phospho-D-ribosylaminoformimino)-1-(5-phosphoribosyl)-imidazole-4-carboxamide + 0.44804 prot_standard → N-(5'-Phospho-D-1'-ribulosylformimino)-5-amino-1-(5''-phospho-D-ribosyl)-4-imidazolecarboxamide  (chloroplast)
   Rhea 15469, 15470; KEGG R04640; MetaNetX MNXR103169

9. 5-[(5-phospho-1-deoxy-D-ribulos-1-ylamino)methylideneamino]-1-(5-phospho-beta-D-ribosyl)imidazole-4-carboxamide D-erythro-1-(imidazol-4-yl)glycerol 3-phosphate-lyase (L-glutamine-hydrolysing; 5-amino-1-(5-phospho-beta-D-ribosyl)imidazole-4-carboxamide-forming), EC 4.3.2.10
   Glutamine + N-(5'-Phospho-D-1'-ribulosylformimino)-5-amino-1-(5''-phospho-D-ribosyl)-4-imidazolecarboxamide + 1.82072 prot_G01026 → Glutamate + 3 H+, proton + D-erythro-1-(Imidazol-4-yl)glycerol 3-phosphate + 5-amino-1-(5-phospho-D-ribosyl)imidazole-4-carboxamide  (chloroplast)
   Genes: ATAre_6_4G33900
   Rhea 24793, 24794; KEGG R04558; MetaNetX MNXR188249

10. D-erythro-1-(Imidazol-4-yl)glycerol 3-phosphate hydro-lyase, EC 4.2.1.19
   D-erythro-1-(Imidazol-4-yl)glycerol 3-phosphate + 0.00676194 prot_G00680 → H2O, water + 3-(Imidazol-4-yl)-2-oxopropyl phosphate  (chloroplast)
   Genes: ATAre_6_3G31530
   Rhea 11040, 11041; KEGG R03457; MetaNetX MNXR100813

11. D-erythro-1-(Imidazol-4-yl)glycerol 3-phosphate hydro-lyase, EC 4.2.1.19
   D-erythro-1-(Imidazol-4-yl)glycerol 3-phosphate + 0.00680722 prot_G01129 → H2O, water + 3-(Imidazol-4-yl)-2-oxopropyl phosphate  (chloroplast)
   Genes: ATAre_6_4G22160
   Rhea 11040, 11041; KEGG R03457; MetaNetX MNXR100813